Lactobacillus brevis strain 15f (Tjmoutinho/Lactobacillus): genome-scale metabolic model of Levilactobacillus brevis
File 1580.57.xml in the GitHub repository Tjmoutinho/Lactobacillus.

The model has 1062 reactions, 1116 metabolites and 520 genes. Metabolites by compartment: cytosol 1006, extracellular 110.
The model file names no subsystems; reactions are grouped by the subsystem or pathway that their identifiers have in BiGG, VMH, KEGG or MetaCyc, so a group may be only a fragment of its pathway.

Subsystems (reactions, genes):
- Reactions with no subsystem: 295, 216
- Transport: 115, 92
- Exchange and demand reactions: 111, 0
- Purine metabolism: 56, 37
- Pyrimidine metabolism: 49, 35
- Glycolysis / Gluconeogenesis: 21, 29
- Fatty acid biosynthesis: 18, 4
- Porphyrin and chlorophyll metabolism: 18, 4
- Pentose phosphate pathway: 16, 22
- Pentose and glucuronate interconversions: 15, 21
- Amino sugar and nucleotide sugar metabolism: 14, 13
- Fatty acid elongation: 13, 2
- Galactose metabolism: 13, 8
- Nicotinate and nicotinamide metabolism: 12, 12
- Alanine, aspartate and glutamate metabolism: 11, 13
- Pantothenate and CoA biosynthesis: 10, 5
- Glycine, serine and threonine metabolism: 10, 11
- Arginine and proline metabolism: 10, 9
- Starch and sucrose metabolism: 9, 11
- Terpenoid backbone biosynthesis: 9, 9
- Glycerophospholipid metabolism: 9, 9
- Ubiquinone and other terpenoid-quinone biosynthesis: 9, 4
- Cysteine and methionine metabolism: 8, 7
- Primary bile acid biosynthesis: 8, 5
- Pyruvate metabolism: 8, 10
- Peptidoglycan biosynthesis: 7, 4
- Thiamine metabolism: 7, 8
- Propanoate metabolism: 7, 11
- One carbon pool by folate: 7, 5
- Anthocyanin biosynthesis: 6, 1
- Glyoxylate and dicarboxylate metabolism: 6, 5
- Glutathione metabolism: 5, 6
- Vitamin B6 metabolism: 5, 2
- Fructose and mannose metabolism: 5, 5
- Sphingolipid metabolism: 4, 4
- Benzoate degradation: 4, 4
- Glycerolipid metabolism: 4, 8
- Streptomycin biosynthesis: 4, 5
- Atrazine degradation: 4, 3
- Valine, leucine and isoleucine degradation: 4, 2
- Retinol metabolism: 4, 5
- Histidine metabolism: 4, 5
- alpha-Linolenic acid metabolism: 3, 1
- Taurine and hypotaurine metabolism: 3, 4
- Fatty Acid Degradation: 3, 6
- Riboflavin metabolism: 3, 2
- Butanoate metabolism: 3, 2
- Lysine biosynthesis: 3, 0
- Drug metabolism - cytochrome P450: 3, 4
- D-Glutamine and D-glutamate metabolism: 3, 2
- Methane metabolism: 2, 4
- beta-Alanine metabolism: 2, 3
- Ascorbate and aldarate metabolism: 2, 2
- Inositol phosphate metabolism: 2, 1
- Phenylalanine metabolism: 2, 2
- Steroid biosynthesis: 2, 1
- Arachidonic acid metabolism: 2, 1
- Ether lipid metabolism: 2, 1
- Lysine degradation: 2, 1
- Chloroalkane and chloroalkene degradation: 2, 4
- sophoraflavanone G biosynthesis: 2, 2
- Naphthalene degradation: 2, 4
- Carbon fixation in photosynthetic organisms: 2, 2
- D-Alanine metabolism: 2, 2
- Carotenoid biosynthesis: 2, 2
- Glycosphingolipid biosynthesis - ganglio series: 2, 2
- Tyrosine metabolism: 2, 5
- Folate biosynthesis: 2, 1
- superpathway of chorismate metabolism: 2, 0
- Biosynthesis of siderophore group nonribosomal peptides: 1, 1
- S-adenosyl-L-methionine cycle I: 1, 1
- superpathway of (Kdo)2-lipid A biosynthesis: 1, 2
- (aminomethyl)phosphonate degradation: 1, 1
- Phosphonate and phosphinate metabolism: 1, 1
- 2-deoxy-D-glucose 6-phosphate degradation: 1, 2
- pyruvate fermentation to opines: 1, 1
- L-proline biosynthesis II (from arginine): 1, 3
- poly(ribitol phosphate) wall teichoic acid biosynthesis I (B. subtilis): 1, 1
- fructan biosynthesis: 1, 2
- glycerol degradation I: 1, 2
- citrate lyase activation: 1, 1
- Clavulanic acid biosynthesis: 1, 2
- acetyl-CoA fermentation to butanoate II: 1, 1
- Synthesis and degradation of ketone bodies: 1, 1
- Phenylalanine, tyrosine and tryptophan biosynthesis: 1, 1
- 1,3-propanediol biosynthesis (engineered): 1, 1
- Lipoic acid metabolism: 1, 3
- succinoglycan biosynthesis: 1, 1
- Selenocompound metabolism: 1, 2
- Flavone and flavonol biosynthesis: 1, 1
- rubber biosynthesis: 1, 1
- Nitrogen metabolism: 1, 1
- heterolactic fermentation: 1, 2
- ATP biosynthesis: 1, 5
- Citrate cycle (TCA cycle): 1, 1
- Lipopolysaccharide biosynthesis: 1, 1
- superpathway of methylglyoxal degradation: 1, 2
- aerobic respiration I (cytochrome c): 1, 1
- dibenzothiophene desulfurization: 1, 1
- lactose degradation II: 1, 1
- Geraniol degradation: 1, 1
- Toluene degradation: 1, 1
- Cyanoamino acid metabolism: 1, 1
- ophiobolin F biosynthesis: 1, 1
- Metabolism of xenobiotics by cytochrome P450: 1, 4
- Drug metabolism - other enzymes: 1, 1
- C5-Branched dibasic acid metabolism: 1, 1
- sedoheptulose bisphosphate bypass: 1, 2
- pentose phosphate pathway (oxidative branch) I: 1, 1
- Xylene degradation: 1, 1
- superpathway of pentose and pentitol degradation: 1, 1
- Valine, leucine and isoleucine biosynthesis: 1, 0
- L-isoleucine degradation I: 1, 0
- L-leucine degradation I: 1, 0
- enterobacterial common antigen biosynthesis: 1, 0

Biomass reaction GramPositiveBiomass auto biomass: 41.2914 ATP + 0.00793966 NAD + 0.00793966 NADP + 0.00793966 CoA + 0.00793966 FAD + 0.00793966 Pyridoxal phosphate + 0.00793966 S-Adenosyl-L-methionine + 0.261005 L-Glutamate + 0.00793966 Heme + 0.00793966 Mn2+ + 0.409331 Glycine + 0.00793966 Zn2+ + 0.267561 L-Alanine + 0.0424026 GTP + 0.323695 L-Lysine + 0.148326 L-Aspartate + 0.00793966 GSH + 0.00793966 Sulfate + 0.193398 L-Arginine + 0.0261242 CTP + 0.261005 L-Glutamine + 0.216753 L-Serine + 0.00793966 TPP + 0.00793966 Cu2+ + 0.113498 L-Methionine + 0.0282247 UTP + 0.00793966 Ca2+ + 0.0544956 L-Tryptophan + 0.176189 L-Phenylalanine + 41.257 H+ + 0.11104 L-Tyrosine + 0.056954 L-Cysteine + 0.00793966 Tetrahydrofolate + 0.00793966 Cl- + 0.34746 L-Leucine + 0.0145257 dATP + 0.00793966 Putrescine + 0.0819482 L-Histidine + 0.161028 L-Proline + 0.148326 L-Asparagine + 0.00793966 Co2+ + 0.307716 L-Valine + 0.186842 L-Threonine + 0.00793966 Calomide + 0.00793966 10-Formyltetrahydrofolate + 0.00793966 K+ + 0.00793966 Riboflavin + 0.0123488 dGTP + 0.00793966 Mg + 0.00793966 Spermidine + 0.270429 L-Isoleucine + 0.00793966 5-Methyltetrahydrofolate + 0.0123488 dCTP + 0.0145257 TTP + 0.00793966 Siroheme + 0.00180606 Bactoprenyl diphosphate + 0.00793966 Fe2+ + 0.00793966 fe3 + 0.00180606 tcam + 0.00793966 ACP + 0.00793966 2-Demethylmenaquinone 8 + 0.00793966 Menaquinone 8 + 0.00858713 phosphatidylethanolamine dioctadecanoyl + 0.00858713 Phosphatidylglycerol dioctadecanoyl + 0.00793966 Ubiquinone-8 + 0.00180606 Peptidoglycan polymer (n subunits) + 0.00180606 glycerol teichoic acid (n=45), linked, unsubstituted + 0.00180606 glycerol teichoic acid (n=45), linked, D-ala substituted + 0.00180606 glycerol teichoic acid (n=45), linked, glucose substituted + 0.00858713 Diisoheptadecanoylphosphatidylethanolamine + 0.00858713 Dianteisoheptadecanoylphosphatidylethanolamine + 0.00858713 Diisoheptadecanoylphosphatidylglycerol + 0.00858713 Dianteisoheptadecanoylphosphatidylglycerol + 0.00180606 Stearoyllipoteichoic acid (n=24), linked, unsubstituted + 0.00180606 Isoheptadecanoyllipoteichoic acid (n=24), linked, unsubstituted + 0.00180606 Anteisoheptadecanoyllipoteichoic acid (n=24), linked, unsubstituted + 0.00180606 Stearoyllipoteichoic acid (n=24), linked, glucose substituted + 0.00180606 Isoheptadecanoyllipoteichoic acid (n=24), linked, glucose substituted + 0.00180606 Anteisoheptadecanoyllipoteichoic acid (n=24), linked, glucose substituted + 0.00180606 Stearoyllipoteichoic acid (n=24), linked, N-acetyl-D-glucosamine + 0.00180606 Isoheptadecanoyllipoteichoic acid (n=24), linked, N-acetyl-D-glucosamine + 0.00180606 Anteisoheptadecanoyllipoteichoic acid (n=24), linked, N-acetyl-D-glucosamine + 0.00180606 Stearoyllipoteichoic acid (n=24), linked, D-alanine substituted + 0.00180606 Isoheptadecanoyllipoteichoic acid (n=24), linked, D-alanine substituted + 0.00180606 Anteisoheptadecanoyllipoteichoic acid (n=24), linked, D-alanine substituted + 0.00858713 Stearoylcardiolipin (B. subtilis) + 0.00858713 Isoheptadecanoylcardiolipin (B. subtilis) + 0.00858713 Anteisoheptadecanoylcardiolipin (B. subtilis) + Protein biosynthesis + DNA replication + RNA transcription => 45.354 H2O + 41.257 ADP + 41.2491 Phosphate + 0.184895 PPi + 0.00793966 Dimethylbenzimidazole + 0.00793966 Cobinamide + Biomass + 0.00793966 apo-ACP + 0.00722423 Peptidoglycan polymer (n-1 subunits)